# De Novo Triacylglycerol Biosynthesis TG(i-24:0/12:0/15:0) (SMP0107974, PW109015)

Organism: Rattus norvegicus
Category: Metabolic

## Description
A triglyceride (TG, triacylglycerol, TAG, or triacylglyceride) is an ester derived from glycerol and three fatty acids. Triglycerides are the main constituents of body fat in humans and other animals, as well as vegetable fat. They are also present in the blood to enable the bidirectional transference of adipose fat and blood glucose from the liver, and are a major component of human skin oils (Wikipedia). De novo biosynthesis of triglycerides is also known as the phosphatidic acid pathway, and it is mainly associated with the liver and adipose tissue. All membrane-localized enzymes are coloured dark green in the image. First, dihydroxyacetone phosphate (or glycerone phosphate) from glycolysis is used by the cytosolic enzyme glycerol-3-phosphate dehydrogenase [NAD(+)] to synthesize sn-glycerol 3-phosphate. Second, the mitochondrial outer membrane enzyme glycerol-3-phosphate acyltransferase esterifies an acyl-group to the sn-1 position of sn-glycerol 3-phosphate to form 1-acyl-sn-glycerol 3-phosphate (lysophosphatidic acid or LPA). The next three steps are localized to the endoplasmic reticulum membrane. The enzyme 1-acyl-sn-glycerol-3-phosphate acyltransferase converts LPA into phosphatidic acid (1,2-diacyl-sn-glycerol 3-phosphate) by esterifying an acyl-group to the sn-2 position of the glycerol backbone. Next, magnesium-dependent phosphatidate phosphatase catalyzes the conversion of phosphatidic acid into diacylglycerol. Last, the enzyme diacylglycerol O-acyltransferase synthesizes triacylglycerol from diacylglycerol and a fatty acyl-CoA.

## Reactions and transport
1. NADH + Dihydroxyacetone phosphate + Hydrogen Ion => NAD + Glycerol 3-phosphate; catalyst: Glycerol-3-phosphate dehydrogenase [NAD(+)], cytoplasmic (Gpd1l)
2. Isotetracosanoyl-CoA + Glycerol 3-phosphate => Coenzyme A + LPA(i-24:0/0:0); catalyst: Glycerol-3-phosphate acyltransferase 2, mitochondrial (Gpat2)
3. Transport: LPA(i-24:0/0:0) [Mitochondrial Outer Membrane] => LPA(i-24:0/0:0) [Endoplasmic Reticulum Membrane]
4. Lauroyl-CoA + LPA(i-24:0/0:0) => Coenzyme A + PA(i-24:0/12:0); catalyst: 1-acylglycerol-3-phosphate O-acyltransferase 1
5. Water + PA(i-24:0/12:0) => DG(i-24:0/12:0/0:0) + Phosphate; catalyst: Lipin 2
6. Pentadecanoyl-CoA + DG(i-24:0/12:0/0:0) => Coenzyme A + TG(i-24:0/12:0/15:0); catalyst: Diacylglycerol O-acyltransferase (Dgat1)

## Linked pathways
Glycolysis via Dihydroxyacetone phosphate

## Proteins
Glycerol-3-phosphate dehydrogenase [NAD(+)] (Gpd1l, D3ZAP9); Glycerol-3-phosphate acyltransferase 2, mitochondrial (Gpat2, D3ZI76); 1-acylglycerol-3-phosphate O-acyltransferase 1; Lipin 2; Diacylglycerol O-acyltransferase 1 (Dgat1, Q9ERM3)

## Metabolites
Coenzyme A; DG(i-24:0/12:0/0:0); Dihydroxyacetone phosphate; Glycerol 3-phosphate; Hydrogen Ion; Isotetracosanoyl-CoA; LPA(i-24:0/0:0); Lauroyl-CoA; NAD; NADH; PA(i-24:0/12:0); Pentadecanoyl-CoA; Phosphate; TG(i-24:0/12:0/15:0); Water